One subsystem of 142.3 (emmamglass/Bacterial_Pathogens_GENRE_Database), a genome-scale metabolic model of Borrelia turicatae: 7 reactions and 8 genes.
The model file names no subsystems; reactions are grouped by the subsystem or pathway that their identifiers have in BiGG, VMH, KEGG or MetaCyc, so a group may be only a fragment of its pathway.
The model names genes by KEGG entries, such as pth:PTH_0951. These are probably homologs, not this organism's own genes.

1. S-Adenosyl-L-Methionine:Cobalt-Precorrin-5B (C1)-Methyltransferase, EC 2.1.1.195
   Cobalt-precorrin 5B + S-Adenosyl-L-methionine <-> Cobalt-precorrin 6 + S-Adenosyl-homocysteine + H+  (cytosol)
   Genes: pth:PTH_0951 or fpa:FPR_29210

2. S-Adenosyl-L-methionine:precorrin-3B C17-methyltransferase, EC 2.1.1.131
   Precorrin 3B + S-Adenosyl-L-methionine <-> Precorrin 4 + S-Adenosyl-homocysteine + 2 H+  (cytosol)
   Genes: smul:SMUL_1562

3. precorrin-3B C17-methyltransferase, EC 2.1.1.131
   Cobalt-precorrin 3 + S-Adenosyl-L-methionine <-> Cobalt-precorrin 4 + S-Adenosyl-homocysteine + H+  (cytosol)
   Genes: smul:SMUL_1562

4. Magnesium-protoporphyrin IX chelatase, EC 6.6.1.1
   Mg + Protoporphyrin + H2O + ATP <-> Mg-protoporphyrin IX + ADP + Phosphate + 3 H+  (cytosol)
   Genes: sand:H3309_09590 or mka:MK0192

5. Anaerobic Cobalt Chelatase, EC 4.99.1.3
   Co2+ + Sirohydrochlorin <-> Cobalt-precorrin 2 + 2 H+  (cytosol)
   Genes: kal:KALB_1452

6. Coproporphyrinogen-Iii:S-Adenosyl-L-Methionine Oxidoreductase(Decarboxylating), EC 1.3.98.3, 1.3.99.22
   CoproporphyrinogenIII + 2 S-Adenosyl-L-methionine <-> ProtoporphyrinogenIX + 2 5'-Deoxyadenosine + 2 CO2 + 2 L-Methionine  (cytosol)
   Genes: cazo:G3A45_02800

7. Glutamate--Trna Ligase, EC 6.1.1.17, 6.1.1.24
   tRNA-Glu + ATP + L-Glutamate <-> L-Glutamyl-tRNA-Glu + PPi + AMP + H+  (cytosol)
   Genes: btu:BT0372

Subsystem: Porphyrin and chlorophyll metabolism